One subsystem of iEco1288_CFTO73 (laurashub/BMI206IndividualProject), a genome-scale metabolic model of an organism or community that the file does not name: 10 reactions and 13 genes.

- Dopamine + H2O + O2 => 3,4-Dihydroxyphenylacetaldehyde + Hydrogen peroxide + Ammonium in the periplasm. 4-(2-Aminoethyl)-1,2-benzenediol:oxygen oxidoreductase(deaminating)(flavin-containing) (EC 1.4.3.6), encoded by NONE.
- Allantoin + H2O => Allantoate + H+ in the cytosol. allantoinase (EC 3.5.2.5), encoded by c0626.
- Nitrate [periplasm] + Ubiquinol-8 [cytosol] => H2O [periplasm] + Nitrite [periplasm] + Ubiquinone-8 [cytosol]. Nitrate reductase (Ubiquinol-8) (EC 1.7.99.4), encoded by c2739 and c2741 and c2743 and c2744 and c2745.
- 2 H+ [periplasm] + Nitrite [periplasm] + 3 Ubiquinol-8 [cytosol] => 2 H2O [periplasm] + Ammonium [periplasm] + 3 Ubiquinone-8 [cytosol]. nitrite Reductase (Ubiquinole-8, periplasm), encoded by c5066 and c5067 and c5068 and c5069.
- 2 H+ [periplasm] + 3 Menaquinol 8 [cytosol] + Nitrite [periplasm] => 2 H2O [periplasm] + 3 Menaquinone 8 [cytosol] + Ammonium [periplasm]. nitrite Reductase (Menaquinole-8, periplasm), encoded by c5066 and c5067 and c5068 and c5069.
- Menaquinol 8 [cytosol] + Nitrate [periplasm] => H2O [periplasm] + Menaquinone 8 [cytosol] + Nitrite [periplasm]. Nitrate reductase (Menaquinol-8) (periplasm) (EC 1.7.99.4), encoded by c2739 and c2741 and c2745.
- NADH + 2 Nitric oxide + 2 O2 => H+ + NAD+ + 2 Nitrate in the cytosol. nitric oxide dioxygenase (EC 1.14.12.17), encoded by c3075.
- NADPH + 2 Nitric oxide + 2 O2 => H+ + NADP+ + 2 Nitrate in the cytosol. nitric oxide dioxygenase (EC 1.14.12.17), encoded by c3075.
- H2O + O2 + Tyramine => 4-Hydroxyphenylacetaldehyde + Hydrogen peroxide + Ammonium in the periplasm. Tyramine:oxygen oxidoreductase(deaminating)(flavin-containing) (periplasm) (EC 1.4.3.6), encoded by NONE.
- H2O + 2 H+ + (-)-Ureidoglycolate => CO2 + Glyoxylate + 2 Ammonium in the cytosol. Ureidoglycolate hydrolase (EC 3.5.3.19), encoded by c0620.

Subsystem: Nitrogen Metabolism